Organism: Saccharomyces cerevisiae S288C
Source: YMDB

Proteins:
Probable 1-acyl-sn-glycerol-3-phosphate acyltransferase (SLC1, YDL052C, P33333); Glycerol-3-phosphate O-acyltransferase 1 (GPT1, YBL011W, P32784); Glycerol-3-phosphate O-acyltransferase 2 (GPT2, YKR067W, P36148); Lysophospholipid acyltransferase (ALE1, YOR175C, Q08548); CDP-diacylglycerol--glycerol-3-phosphate 3-phosphatidyltransferase (PGS1, YCL004W, P25578); Phosphatidate cytidylyltransferase (CDS1, YBR029C, P38221); Cardiolipin synthase (CRD1, YDL142C, Q07560); Lipase 5 (TGL5, YOR081C, Q12043); Lipase 4 (TGL4, YKR089C, P36165); Phosphatidylglycerophosphatase GEP4, mitochondrial (GEP4, YHR100C, P38812); Taz1p (N1NWI7); Cld1p (N1P9W4); Mitochondrial distribution and morphology protein 35 (MDM35, YKL053C-A, O60200); Mitochondrial distribution and morphology protein 10 (MDM10, YAL010C, P18409); Maintenance of mitochondrial morphology protein 1 (MMM1, YLL006W, P41800); Mitochondrial distribution and morphology protein 34 (MDM34, YGL219C, P53083); Phosphatidate cytidylyltransferase, mitochondrial (TAM41, YGR046W, P53230); Protein UPS1, mitochondrial (UPS1, YLR193C, Q05776); Lysophosphatidic acid:oleoyl-CoA acyltransferase 1 (LOA1, YPR139C, Q06508); Mitochondrial distribution and morphology protein 12 (MDM12, YOL009C, Q92328)

Metabolites:
Coenzyme A; Glycerol 3-phosphate; Pyrophosphate; LPA(16:0/0:0); Cytidine triphosphate; Palmityl-CoA; Dihydroxyacetone phosphate; Cytidine monophosphate; NADPH; NADP; hexadec-2-enoyl-CoA; palmitoyl-CoA; hydron; water; phosphate; PA(16:0/16:1(9Z)); CL(14:1(11Z)/14:1(9Z)/20:1(13Z)/22:1(11Z)); 1-MLCL(0:0/16:0/16:0/16:0); 2-MLCL(16:0/16:0/16:0/0:0); CDP-DG(14:1(11Z)/14:1(9Z)); CDP-DG(16:0/16:0); PA(14:1(11Z)/14:1(9Z)); PGP(16:0/16:0); PG(16:0/16:0); Glycerone phosphate

Reactions of these enzymes among the pathway's metabolites:
1. CDP-DG(16:0/16:0) + Glycerol 3-phosphate => PGP(16:0/16:0) + hydron + Cytidine monophosphate; enzyme: CDP-diacylglycerol--glycerol-3-phosphate 3-phosphatidyltransferase (PGS1)
2. PGP(16:0/16:0) + water => phosphate + PG(16:0/16:0); enzyme: Phosphatidylglycerophosphatase GEP4, mitochondrial (GEP4)
3. PG(16:0/16:0) + CDP-DG(16:0/16:0) => Cytidine monophosphate + Hydrogen Ion + CL(14:1(11Z)/14:1(9Z)/20:1(13Z)/22:1(11Z)); enzyme: Cardiolipin synthase (CRD1)
4. CL(14:1(11Z)/14:1(9Z)/20:1(13Z)/22:1(11Z)) => 1-MLCL(0:0/16:0/16:0/16:0); enzyme: Cld1p (N1P9W4)
5. PA(14:1(11Z)/14:1(9Z)) + Hydrogen Ion + Cytidine triphosphate => Pyrophosphate + CDP-DG(14:1(11Z)/14:1(9Z)); enzyme: Phosphatidate cytidylyltransferase (CDS1), Phosphatidate cytidylyltransferase, mitochondrial (TAM41)
6. CDP-DG(14:1(11Z)/14:1(9Z)) + Glycerol 3-phosphate => PGP(16:0/16:0) + Hydrogen Ion + Cytidine monophosphate; enzyme: CDP-diacylglycerol--glycerol-3-phosphate 3-phosphatidyltransferase (PGS1)
7. 2-MLCL(16:0/16:0/16:0/0:0) => CL(14:1(11Z)/14:1(9Z)/20:1(13Z)/22:1(11Z)); enzyme: Taz1p (N1NWI7)

Pathway: Cardiolipin Biosynthesis CL(14:1(11Z)/14:1(9Z)/20:1(13Z)/22:1(11Z)) (PW009678)